Other glycan degradation - Streptomyces sp. PBH53
KEGG pathway stpb00511
Organism: Streptomyces sp. PBH53 (Prokaryotes > Bacteria > Actinomycetota > Streptomyces)
Derived from the reference map by orthology, which does not show that the pathway is active here.
Class: Metabolism > Glycan biosynthesis and metabolism

Genes
QR97_03235: alpha-sialidase [K01186; EC 3.2.1.18]
QR97_07950: alpha-sialidase [K01186; EC 3.2.1.18]
QR97_13920: laminin G [K01186; EC 3.2.1.18]
QR97_23130: beta-galactosidase [K01190; EC 3.2.1.23]
QR97_35605: beta-galactosidase [K01190; EC 3.2.1.23]
QR97_06965: beta-N-acetylhexosaminidase [K12373; EC 3.2.1.52]
QR97_14350: beta-N-acetylglucosaminidase [K12373; EC 3.2.1.52]
QR97_17455: beta-N-acetylhexosaminidase [K12373; EC 3.2.1.52]
QR97_37900: alpha-mannosidase [K01191; EC 3.2.1.24]
QR97_21200: beta-mannosidase [K01192; EC 3.2.1.25]
QR97_09225: glucosylceramidase [K01201; EC 3.2.1.45]
